One subsystem of Rhizobium leguminosarum 3841 bacteroid (CarolinSchulte/bacteroid-metabolism), a genome-scale metabolic model of Rhizobium leguminosarum: 14 reactions and 14 genes.

1. L-O-Phosphoserine phosphohydrolase, EC 3.1.3.3
   H2O + phosphoserine => Phosphate + L-Serine  (cytosol_0)
   Genes: RL_RS16745
   Note: SerB essential for growth on minimal media according to Wheatley e al. 2017

2. serine hydroxymethyltransferase- SHMT, EC 2.1.2.1
   H2O + Glycine + 5-10-Methylenetetrahydrofolate <=> L-Serine + Tetrahydrofolate  (cytosol_0)
   Genes: RL_RS08395
   Note: GlyA detected in bacteroid proteome; insertions cause growth defects on minimal media according to Wheatley et al. 2017

3. serine O-acetyltransferase, EC 2.3.1.30
   Acetyl-CoA + L-Serine => CoA + O-Acetyl-L-serine  (cytosol_0)
   Genes: RL_RS11450

4. S-aminomethyldihydrolipoylprotein:(6S)-tetrahydrofolate, EC 2.1.2.10
   Tetrahydrofolate + S-Aminomethyldihydrolipoylprotein => NH3 + 5-10-Methylenetetrahydrofolate + Dihydrolipolprotein  (cytosol_0)
   Genes: RL_RS13255

5. dihydrolipoylprotein:NAD+ oxidoreductase, EC 1.8.1.4
   NAD + Dihydrolipolprotein <=> NADH + H+ + Lipoylprotein  (cytosol_0)
   Genes: RL_RS11630 and RL_RS22840
   Note: LpdA1 and LpdA2 detected in bacteroid proteome; insertions in both genes cause growth defects on minimal media according to Wheatley et al. 2017

6. glycine:lipoylprotein oxidoreductase (decarboxylating and, EC 1.4.4.2
   Glycine + H+ + Lipoylprotein => CO2 + S-Aminomethyldihydrolipoylprotein  (cytosol_0)
   Genes: RL_RS13265
   Note: GcvP detected in bacteroid proteome

7. L-Threonine acetaldehyde-lyase, EC 4.1.2.5
   L-Threonine <=> Glycine + Acetaldehyde  (cytosol_0)
   Genes: RL_RS21085
   Note: LtaE detected in bacteroid proteome

8. Succinyl-CoA:glycine C-succinyl-transferase(decarboxylating), EC 2.3.1.29
   Acetyl-CoA + Glycine <=> CoA + L-2-Amino-acetoacetate  (cytosol_0)
   Genes: RL_RS17545
   Note: Kbl detected in bacteroid proteome

9. L-Threonine:NAD+ oxidoreductase, EC 1.1.1.103
   NAD + L-Threonine <=> NADH + H+ + L-2-Amino-acetoacetate  (cytosol_0)
   Genes: RL_RS17540
   Note: Tdh detected in bacteroid proteome

10. L-2-amino-3-oxobutanoate decarboxylation (spontaneous), EC 1.1.1.381
   H+ + L-2-Amino-acetoacetate => CO2 + Aminoacetone  (cytosol_0)
   Genes: none (spontaneous)

11. Aminoacetone:oxygen oxidoreductase(deaminating)(flavin-containing), EC 1.4.3.21
   H2O + O2 + Aminoacetone => NH3 + H2O2 + 2-Oxopropanal  (cytosol_0)
   Genes: RL_RS15680

12. threonine dehydratase, EC 4.3.1.19
   L-Threonine => NH3 + 2-Oxobutyrate  (cytosol_0)
   Genes: RL_RS20910
   Note: TdcB1 detected in bacteroid proteome

13. 3-phospho-glycerate dehydrogenase, EC 1.1.1.95
   NAD + 3-Phosphoglycerate <=> NADH + H+ + 3-Phosphonooxypyruvate  (cytosol_0)
   Genes: RL_RS20430
   Note: Protein detected in bacteroid proteome; gene essential for growth on minimal media according to Wheatley et al. 2017

14. phosphoserine aminotransferase, EC 2.6.1.52
   2-Oxoglutarate + phosphoserine <=> L-Glutamate + 3-Phosphonooxypyruvate  (cytosol_0)
   Genes: RL_RS20435
   Note: SerC detected in bacteroid proteome; gene essential for growth on minimal media according to Wheatley et al. 2017

Genes: RL_RS17545, RL_RS16745, RL_RS21085, RL_RS08395, RL_RS20910, RL_RS17540, RL_RS20430, RL_RS15680, RL_RS20435, RL_RS13265, RL_RS11630, RL_RS22840, RL_RS13255, RL_RS11450

Subsystem: Glycine, serine, threonine metabolism